A KEGG organism pathway
Organism: Kocuria rhizophila (Prokaryotes > Bacteria > Actinomycetota > Kocuria)
Projected from a reference pathway through KEGG orthologs, so not all of it need apply to this organism.

[Reaction sequence 1 (genes listed for only part of it)]
Step 1: Sulfate => Adenylyl sulfate. ATP + Sulfate <=> Diphosphate + Adenylyl sulfate (R00529, EC 2.7.7.4). Catalysed by sulfate adenylyltransferase subunit 1: cysN (KRH_05380); sulfate adenylyltransferase subunit 2: cysD (KRH_05370).
Step 2: Adenylyl sulfate => 3'-Phosphoadenylyl sulfate. Reaction R00509. No gene is listed for this step.
Step 3: 3'-Phosphoadenylyl sulfate => Sulfite. Thioredoxin + 3'-Phosphoadenylyl sulfate <=> Thioredoxin disulfide + Sulfite + Adenosine 3',5'-bisphosphate (R02021, EC 1.8.4.8). Catalysed by phosphoadenosine phosphosulfate reductase: cysH (KRH_05360).
Step 4: Sulfite => Hydrogen sulfide. Hydrogen sulfide + 6 Oxidized ferredoxin + 3 H2O <=> Sulfite + 6 Reduced ferredoxin + 6 H+ (R00859, EC 1.8.7.1). Catalysed by sulfite reductase (ferredoxin): sirA (KRH_05350).

[Further reactions]
  Hydrogen sulfide => L-Cysteine. O-Acetyl-L-serine + Hydrogen sulfide <=> L-Cysteine + Acetate (R00897, EC 2.5.1.47). Catalysed by cysteine synthase: KRH_05160, cysK (KRH_14640).

This pathway is Sulfur cycle - Kocuria rhizophila.
KEGG pathway krh01320
Class: Pathway map

[Modules complete in this genome]
  Cysteine biosynthesis, serine => cysteine (M00021)
